Pentose phosphate pathway in Lachnospira nov ERR1204071
Subsystem of AGORA2 Lachnospira nov ERR1204071, a genome-scale metabolic model of Lachnospira nov ERR1204071, version 2.01. It holds 15 reactions and 15 genes.
Reactions are grouped by the subsystem they have in other AGORA2 strains.

1. 2-dehydro-3-deoxy-D-gluconate-6-phosphate (EDA_R), EC 4.1.2.14
   2-Dehydro-3-deoxy-D-gluconate 6-phosphate ⇌ Glyceraldehyde 3-phosphate + Pyruvate  (cytoplasm)
   Genes: ERR1204071.contigs.RAST.CDS.909 and ERR1204071.contigs.RAST.CDS.909

2. 2-Deoxy-D-ribose-5-phosphate acetaldehyde-lyase (DRPAr), EC 4.1.2.4
   2-deoxy-D-ribose 5-phosphate(2-) ⇌ Acetaldehyde + Glyceraldehyde 3-phosphate  (cytoplasm)
   Genes: ERR1204071.contigs.RAST.CDS.804

3. Transaldolase (TALA), EC 2.2.1.2
   Glyceraldehyde 3-phosphate + Sedoheptulose 7-phosphate ⇌ D-Erythrose 4-phosphate + D-Fructose 6-phosphate  (cytoplasm)
   Genes: ERR1204071.contigs.RAST.CDS.535

4. Sedoheptulose 1,7-bisphosphate D-glyceraldehyde-3-phosphate-lyase (FBA3), EC 4.1.2.13
   Sedoheptulose 1,7-bisphosphate ⇌ Dihydroxyacetone phosphate + D-Erythrose 4-phosphate  (cytoplasm)
   Genes: ERR1204071.contigs.RAST.CDS.2623

5. Transketolase (TKT2), EC 2.2.1.1
   D-Erythrose 4-phosphate + D-xylulose 5-phosphate(2-) ⇌ D-Fructose 6-phosphate + Glyceraldehyde 3-phosphate  (cytoplasm)
   Genes: ERR1204071.contigs.RAST.CDS.1230

6. Transketolase (TKT1), EC 2.2.1.1
   alpha-D-Ribose 5-phosphate + D-xylulose 5-phosphate(2-) ⇌ Glyceraldehyde 3-phosphate + Sedoheptulose 7-phosphate  (cytoplasm)
   Genes: ERR1204071.contigs.RAST.CDS.1230

7. ATPSedoheptulose 7-phosphate 1-phosphotransferase (PFK_3), EC 2.7.1.11
   ATP + Sedoheptulose 7-phosphate → ADP + H+ + Sedoheptulose 1,7-bisphosphate  (cytoplasm)
   Genes: ERR1204071.contigs.RAST.CDS.816 or ERR1204071.contigs.RAST.CDS.2773

8. gluconokinase (GNK), EC 2.7.1.12
   ATP + D-gluconate → 6-Phospho-D-gluconate + ADP + H+  (cytoplasm)
   Genes: ERR1204071.contigs.RAST.CDS.1862

9. 6-Phosphogluconolactonase (PGL), EC 3.1.1.31
   6-phospho-D-glucono-1,5-lactone + H2O → 6-Phospho-D-gluconate + H+  (cytoplasm)
   Genes: ERR1204071.contigs.RAST.CDS.1734

10. Phosphopentomutase (PPM), EC 5.4.2.-, 5.4.2.2, 5.4.2.7
   alpha-D-Ribose 1-phosphate ⇌ alpha-D-Ribose 5-phosphate  (cytoplasm)
   Genes: ERR1204071.contigs.RAST.CDS.1063

11. Phosphoribosylpyrophosphate Synthetase (PRPPS), EC 2.7.6.1
   ATP + alpha-D-Ribose 5-phosphate ⇌ AMP + H+ + 5-Phospho-alpha-D-ribose 1-diphosphate  (cytoplasm)
   Genes: ERR1204071.contigs.RAST.CDS.2527

12. Ribose-5-Phosphate Isomerase (RPI), EC 5.3.1.6
   alpha-D-Ribose 5-phosphate ⇌ D-ribulose 5-phosphate(2-)  (cytoplasm)
   Genes: ERR1204071.contigs.RAST.CDS.2507

13. Ribulose 5-Phosphate 3-Epimerase (RPE), EC 5.1.3.1
   D-ribulose 5-phosphate(2-) ⇌ D-xylulose 5-phosphate(2-)  (cytoplasm)
   Genes: ERR1204071.contigs.RAST.CDS.1656 or ERR1204071.contigs.RAST.CDS.1410

14. Xylulokinase (XYLK), EC 2.7.1.17
   ATP + D-xylulose → ADP + H+ + D-xylulose 5-phosphate(2-)  (cytoplasm)
   Genes: ERR1204071.contigs.RAST.CDS.536

15. 2-Deoxy-D-Ribose 1-Phosphate 1, 5-Phosphomutase Ec:5.4.2.7 (r0570)
   2-Deoxy-D-ribose 1-phosphate ⇌ 2-deoxy-D-ribose 5-phosphate(2-)  (cytoplasm)
   Genes: ERR1204071.contigs.RAST.CDS.1063